One subsystem of Ruminococcus_lactaris (ChildrenGutMicrobialGEMs), a genome-scale metabolic model of [Ruminococcus] lactaris: 39 reactions.

1. Ribonucleotide reductase: ATP, EC 1.17.4.2
   ATP + trdrd → H2O + trdox + dATP  (cyrosol)

2. Xanthosine:orthophosphate ribosyltransferase, EC 2.4.2.-
   H+ + Phosphate + Xanthosine ⇌ Ribose 1-phosphate + XAN  (cyrosol)

3. XMP:pyrophosphate phosphoribosyltransferase, EC 2.4.2.22
   XAN + PRPP → PPi + XMP  (cyrosol)

4. Xanthosine-5'-phosphate:L-glutamine amido-ligase (AMP-forming), EC 6.3.5.2
   ATP + H2O + L-Glutamine + XMP → H+ + PPi + L-Glutamate + AMP + GMP  (cyrosol)

5. ATP:(d)GMP phosphotransferase, EC 2.7.4.8
   ATP + GMP ⇌ ADP + GDP  (cyrosol)

6. IMP:NAD+ oxidoreductase, EC 1.1.1.205
   H2O + NAD + IMP ⇌ H+ + NADH + XMP  (cyrosol)

7. Adenosine:orthophosphate ribosyltransferase, EC 2.4.2.1
   H+ + Phosphate + Adenosine ⇌ Adenine + Ribose 1-phosphate  (cyrosol)

8. Adenine aminohydrolase, EC 3.5.4.2
   H+ + H2O + Adenine → NH3 + HYXN  (cyrosol)

9. IMP:pyrophosphate phosphoribosyltransferase, EC 2.4.2.8
   PRPP + HYXN → PPi + IMP  (cyrosol)

10. IMP 1,2-hydrolase (decyclizing), EC 2.1.2.3
   H2O + IMP ⇌ FAICAR  (cyrosol)

11. 10-Formyltetrahydrofolate:5'-phosphoribosyl-5-amino-4-, EC 2.1.2.3
   10-Formyltetrahydrofolate + AICAR ⇌ Tetrahydrofolate + FAICAR  (cyrosol)

12. 10-Formyltetrahydrofolate:5'-phosphoribosylglycinamide, EC 2.1.2.2
   10-Formyltetrahydrofolate + GAR ⇌ H+ + Tetrahydrofolate + N-Formyl-GAR  (cyrosol)

13. 5'-Phosphoribosylformylglycinamide:L-glutamine amido-ligase, EC 6.3.5.3
   ATP + H2O + L-Glutamine + N-Formyl-GAR → H+ + ADP + Phosphate + L-Glutamate + 5'-Phosphoribosylformylglycinamidine  (cyrosol)

14. 2-(Formamido)-N1-(5-phosphoribosyl)acetamidine cyclo-ligase, EC 6.3.3.1
   ATP + 5'-Phosphoribosylformylglycinamidine ⇌ H+ + ADP + Phosphate + AIR  (cyrosol)

15. 1-(5-Phospho-D-ribosyl)-5-amino-4-imidazolecarboxylate carboxy-lyase, EC 4.1.1.21
   H+ + 5'-Phosphoribosyl-4-carboxy-5-aminoimidazole ⇌ CO2 + AIR  (cyrosol)

16. IMP:L-aspartate ligase (GDP-forming), EC 6.3.4.4
   GTP + L-Aspartate + IMP → 2 H+ + Phosphate + GDP + Adenylosuccinate  (cyrosol)

17. N6-(1,2-Dicarboxyethyl)AMP AMP-lyase, EC 4.3.2.2
   Adenylosuccinate ⇌ Fumarate + AMP  (cyrosol)

18. 1-(5'-Phosphoribosyl)-5-amino-4-(N-succinocarboxamide)-imidazole, EC 4.3.2.2
   SAICAR ⇌ Fumarate + AICAR  (cyrosol)

19. Deoxyinosine:orthophosphate ribosyltransferase, EC 2.4.2.1
   H+ + Phosphate + Deoxyinosine ⇌ deoxyribose-1-phosphate + HYXN  (cyrosol)

20. inosine:orthophosphate ribosyltransferase, EC 2.4.2.1
   H+ + Phosphate + Inosine ⇌ Ribose 1-phosphate + HYXN  (cyrosol)

21. guanosine:orthophosphate ribosyltransferase, EC 2.4.2.1
   H+ + Phosphate + Guanosine ⇌ Guanine + Ribose 1-phosphate  (cyrosol)

22. Deoxyguanosine:orthophosphate ribosyltransferase, EC 2.4.2.1
   H+ + Phosphate + Deoxyguanosine ⇌ Guanine + deoxyribose-1-phosphate  (cyrosol)

23. GMP:pyrophosphate phosphoribosyltransferase, EC 2.4.2.22
   Guanine + PRPP → PPi + GMP  (cyrosol)

24. Deoxyadenosine:orthophosphate ribosyltransferase, EC 2.4.2.1
   H+ + Phosphate + Deoxyadenosine ⇌ deoxyribose-1-phosphate + Adenine  (cyrosol)

25. ATP:GTP 3'-pyrophosphotransferase, EC 2.7.6.5
   ATP + GTP ⇌ AMP + Guanosine 5'-triphosphate,3'-diphosphate  (cyrosol)

26. Guanosine-3',5'-bis(diphosphate) 3'-pyrophosphohydrolase, EC 3.1.7.2
   H2O + Guanosine 3',5'-bis(diphosphate) → PPi + GDP  (cyrosol)

27. ATP:AMP phosphotransferase, EC 2.7.4.11
   ATP + dAMP ⇌ ADP + dADP  (cyrosol)

28. 1-(5-Phosphoribosyl)-5-amino-4-carboxyimidazole:L-aspartate ligase, EC 6.3.2.6
   ATP + 5'-Phosphoribosyl-4-carboxy-5-aminoimidazole + L-Aspartate → 2 H+ + ADP + Phosphate + SAICAR  (cyrosol)

29. Ribonucleotide reductase: GTP, EC 1.17.4.2
   trdrd + GTP → H2O + trdox + dGTP  (cyrosol)

30. dGTP triphosphohydrolase, EC 3.1.5.1
   H2O + dGTP ⇌ H+ + Deoxyguanosine + Triphosphate  (cyrosol)

31. 5-Phosphoribosylamine:pyrophosphate phosphoribosyltransferase, EC 2.4.2.14
   H2O + L-Glutamine + PRPP → PPi + L-Glutamate + 5-Phosphoribosylamine  (cyrosol)

32. 5-Phospho-D-ribosylamine:glycine ligase (ADP-forming), EC 6.3.4.13
   Glycine + ATP + 5-Phosphoribosylamine → H+ + ADP + Phosphate + GAR  (cyrosol)

33. ATP:AMP phosphotransferase, EC 2.7.4.3
   ATP + AMP ⇌ 2 ADP  (cyrosol)

34. ATP:(d)GMP phosphotransferase, EC 2.7.4.12
   ATP + dGMP ⇌ ADP + dGDP  (cyrosol)

35. ATP:carbamate phosphotransferase, EC 2.7.2.2
   ATP + CO2 + NH3 ⇌ H+ + ADP + Carbamoylphosphate  (cyrosol)

36. ATP phosphohydrolase (protein-secreting), EC 3.6.1.-
   ATP + H2O → H+ + ADP + Phosphate  (cyrosol)
   Genes: unknown gene

37. rxn04457
   H+ + 5-Hydroxy-2-oxo-4-ureido-2,5-dihydro-1H-imidazole-5-carboxylate → CO2 + (R)-Allantoin  (cyrosol)
   Genes: unknown gene

38. rxn04456, EC 4.1.1.-
   H+ + 5-Hydroxy-2-oxo-4-ureido-2,5-dihydro-1H-imidazole-5-carboxylate → CO2 + Allantoin  (cyrosol)
   Genes: unknown gene

39. Urea amidohydrolase, EC 3.5.1.5
   2 H+ + H2O + Urea → CO2 + 2 NH3  (cyrosol)
   Genes: unknown gene

Subsystem: Purine metabolism